A KEGG organism pathway
Organism: Streptococcus pyogenes STAB901 (serotype M44) (Prokaryotes > Bacteria > Bacilli > Streptococcus)
The steps and any description are KEGG's general ones. This genome's genes are matched to them by orthology.

## Reactions
* di-trans,poly-cis-Undecaprenyl diphosphate => di-trans,poly-cis-Undecaprenyl phosphate. di-trans,poly-cis-Undecaprenyl diphosphate + H2O <=> di-trans,poly-cis-Undecaprenyl phosphate + Orthophosphate (R05627, EC 3.6.1.27). Catalysed by undecaprenyl-diphosphatase: STAB901_01430; undecaprenyl-diphosphatase: STAB901_01810.
* D-Alanine + (DAG)1 (Glc)2 (GlcNAc)1 (Gro)2 (*)1 (P)2 => (Ala)1 (DAG)1 (Glc)2 (GlcNAc)1 (Gro)2 (*)1 (P)2. ATP + D-Alanine + G13185 <=> AMP + Diphosphate + G13186 (R12812, EC 6.1.1.13). Catalysed by D-alanine--poly(phosphoribitol) ligase subunit 1: STAB901_05620; D-alanine--poly(phosphoribitol) ligase subunit 2: STAB901_05610.
* D-Alanine + (DAG)1 (Gal)2 (Glc)1 (Gro)2 (*)1 (P)2 => (Ala)1 (DAG)1 (Gal)2 (Glc)1 (Gro)2 (*)1 (P)2. ATP + D-Alanine + G13192 <=> AMP + Diphosphate + G13193 (R12904, EC 6.1.1.13). Catalysed by D-alanine--poly(phosphoribitol) ligase subunit 1: STAB901_05620; D-alanine--poly(phosphoribitol) ligase subunit 2: STAB901_05610.
* UDP-N-acetyl-D-glucosamine + di-trans,poly-cis-Undecaprenyl phosphate => N-Acetyl-alpha-D-glucosaminyl-diphospho-ditrans,octacis-undecaprenol. UDP-N-acetyl-D-glucosamine + di-trans,poly-cis-Undecaprenyl phosphate <=> N-Acetyl-alpha-D-glucosaminyl-diphospho-ditrans,octacis-undecaprenol + UMP (R12859, EC 2.7.8.33). Catalysed by UDP-GlcNAc:undecaprenyl-phosphate/decaprenyl-phosphate GlcNAc-1-phosphate transferase: STAB901_01440.
* D-Alanine + alpha-Glycosylated WTA => (Ala)1 (Glc)1 (GlcNAc)1 (Gro)2 (ManNAc)1 (*)1 (P)2 (PP-Und)1. ATP + D-Alanine + alpha-Glycosylated WTA <=> AMP + Diphosphate + G13180 (R12863, EC 6.1.1.13). Catalysed by D-alanine--poly(phosphoribitol) ligase subunit 1: STAB901_05620; D-alanine--poly(phosphoribitol) ligase subunit 2: STAB901_05610.
* D-Alanine + beta-Glycosylated WTA => (Ala)1 (Glc)1 (GlcNAc)1 (Gro)1 (ManNAc)1 (Rib-ol)2 (*)1 (P)3 (PP-Und)1. ATP + D-Alanine + beta-Glycosylated WTA <=> AMP + Diphosphate + G13171 (R12867, EC 6.1.1.13). Catalysed by D-alanine--poly(phosphoribitol) ligase subunit 1: STAB901_05620; D-alanine--poly(phosphoribitol) ligase subunit 2: STAB901_05610.
* D-Alanine + alpha-O-GlcNAcylated WTA => (Ala)1 (GlcNAc)2 (Gro)2 (ManNAc)1 (Rib-ol)1 (*)1 (P)3 (PP-Und)1. ATP + D-Alanine + alpha-O-GlcNAcylated WTA <=> AMP + Diphosphate + G13175 (R12871, EC 6.1.1.13). Catalysed by D-alanine--poly(phosphoribitol) ligase subunit 1: STAB901_05620; D-alanine--poly(phosphoribitol) ligase subunit 2: STAB901_05610.
* D-Alanine + beta-O-GlcNAcylated WTA => (Ala)1 (GlcNAc)2 (Gro)2 (ManNAc)1 (Rib-ol)1 (*)1 (P)3 (PP-Und)1. ATP + D-Alanine + beta-O-GlcNAcylated WTA <=> AMP + Diphosphate + G13177 (R12873, EC 6.1.1.13). Catalysed by D-alanine--poly(phosphoribitol) ligase subunit 1: STAB901_05620; D-alanine--poly(phosphoribitol) ligase subunit 2: STAB901_05610.
* D-Alanine + (GlcNAc)2 (Gro)2 (ManNAc)1 (Rib-ol)1 (*)1 (P)3 (PP-Und)1 => (Ala)1 (GlcNAc)2 (Gro)2 (ManNAc)1 (Rib-ol)1 (*)1 (P)3 (PP-Und)1. ATP + D-Alanine + G13178 <=> AMP + Diphosphate + G13179 (R12875, EC 6.1.1.13). Catalysed by D-alanine--poly(phosphoribitol) ligase subunit 1: STAB901_05620; D-alanine--poly(phosphoribitol) ligase subunit 2: STAB901_05610.
* Phosphatidylglycerol + Glc2-DAG => GroP-Glc2DAG. Phosphatidylglycerol + Glc2-DAG <=> 1,2-Diacyl-sn-glycerol + GroP-Glc2DAG (R12900, EC 2.7.8.20). Catalysed by lipoteichoic acid synthase: STAB901_03380.
* Phosphatidylglycerol + GroP-Glc2DAG => Polyglycerolphosphate lipoteichoic acid. n Phosphatidylglycerol + GroP-Glc2DAG <=> n 1,2-Diacyl-sn-glycerol + Polyglycerolphosphate lipoteichoic acid (R12901). Catalysed by lipoteichoic acid synthase: STAB901_03380.
* Phosphatidylglycerol + GroP-Gal-Glc-DAG => Polyglycerolphosphate lipoteichoic acid. n Phosphatidylglycerol + GroP-Gal-Glc-DAG <=> n 1,2-Diacyl-sn-glycerol + Polyglycerolphosphate lipoteichoic acid (R12813). Catalysed by lipoteichoic acid synthase: STAB901_03380.

Name of this pathway: Teichoic acid biosynthesis - Streptococcus pyogenes STAB901 (serotype M44)
KEGG pathway spyo00552
Class: Metabolism > Glycan biosynthesis and metabolism

Teichoic acids (TAs) are a class of cell surface glycopolymers found in the cell wall of Gram-positive bacteria. They are anionic polymers consisting of glycerol phosphate (GroP) or ribitol phosphate (RboP) repeat units linked by phosphodiester bonds. There are two types of teichoic acids: wall teichoic acid (WTA), which is attached to peptidoglycan by a disaccharide linkage unit, and lipoteichoic acid (LTA), which is attached to the plasma membrane by the Glc-DAG anchor. The repat units of both WTA and LTA may further be modified by glycosyl residues and/or D-alanine esters, generating structural variations.
